1196178.3 (emmamglass/PATHGENN): One carbon pool by folate
Organism: Listeria monocytogenes serotype 1/2a str. 98-2035
15 reactions and 14 genes.
The model file names no subsystems; reactions are grouped by the subsystem or pathway that their identifiers have in BiGG, VMH, KEGG or MetaCyc, so a group may be only a fragment of its pathway.
The model names genes by KEGG entries, such as rum:CK1_06990. These are probably homologs, not this organism's own genes.

1. 5-Formyltetrahydrofolate Cyclo-Ligase (rxn32228_c), EC 6.3.3.2
   5-Formyltetrahydrofolate + ATP → 5-10-Methenyltetrahydrofolate + ADP + Phosphate  (cytosol)
   Genes: rum:CK1_06990 or lki:LKI_09915 or lmo:lmo1336

2. Methenyltetrahydrofolate Cyclohydrolase (rxn35246_c), EC 3.5.4.9
   10-Formyltetrahydrofolate + H+ ⇌ H2O + 5-10-Methenyltetrahydrofolate  (cytosol)
   Genes: lmo:lmo1360 or pbk:Back11_04660

3. Methylenetetrahydrofolate Dehydrogenase (Nadp+) (rxn32777_c), EC 1.5.1.5
   NADPH + 5-10-Methenyltetrahydrofolate ⇌ NADP + 5-10-Methylenetetrahydrofolate  (cytosol)
   Genes: lmo:lmo1360 or pbk:Back11_04660

4. 5-Methyltetrahydrofolate:Nad+ Oxidoreductase (rxn35346_c), EC 1.5.1.20
   NADH + H+ + 5-10-Methylenetetrahydrofolate ⇌ NAD + 5-Methyltetrahydrofolate  (cytosol)
   Genes: bbar:RHAL1_02630

5. 5,10-methylenetetrahydrofolate reductase (FADH)-(NADP) (rxn31870_c), EC 1.5.1.20
   NADPH + H+ + 5-10-Methylenetetrahydrofolate ⇌ NADP + 5-Methyltetrahydrofolate  (cytosol)
   Genes: bbar:RHAL1_02630

6. N2-Formyl-N1-(5-phospho-D-ribosyl)glycinamide formyltransferase (rxn35343_c), EC 2.1.2.2
   2 H+ + Tetrahydrofolate + N-Formyl-GAR ⇌ H2O + 5-10-Methenyltetrahydrofolate + GAR  (cytosol)
   Genes: lmo:lmo1766

7. RXN-6321 (rxn24149_c), EC 2.1.2.10
   H+ + 5-Formyltetrahydrofolate → H2O + 5-10-Methenyltetrahydrofolate  (cytosol)
   Genes: lmt:LMRG_00798

8. 5,6,7,8-Tetrahydrofolate:Nadp+ Oxidoreductase (rxn12649_c), EC 1.5.1.3
   Folate + 2 NADPH + 2 H+ ⇌ 2 NADP + Tetrahydrofolate  (cytosol)
   Genes: tpt:Tpet_1150 or lmn:LM5578_2075

9. 5,6,7,8-tetrahydrofolate:NADP+ oxidoreductase (rxn30104_c), EC 1.5.1.3
   NADP + Tetrahydrofolate ⇌ NADPH + H+ + Dihydrofolate  (cytosol)
   Genes: tpt:Tpet_1150 or lmn:LM5578_2075

10. Dihydrofolate:NAD+ oxidoreductase (rxn01601_c), EC 1.5.1.3
   Dihydrofolate + NAD ⇌ NADH + H+ + Folate  (cytosol)
   Genes: tpt:Tpet_1150 or lmn:LM5578_2075

11. 5,6,7,8-Tetrahydrofolate:NAD+ oxidoreductase (rxn14120_c), EC 1.5.1.3
   2 NAD + Tetrahydrofolate ⇌ 2 NADH + 2 H+ + Folate  (cytosol)
   Genes: tpt:Tpet_1150 or lmn:LM5578_2075

12. Dihydrofolate:NADP+ oxidoreductase (rxn01602_c), EC 1.5.1.3
   NADP + Dihydrofolate ⇌ NADPH + H+ + Folate  (cytosol)
   Genes: tpt:Tpet_1150 or lmn:LM5578_2075

13. 5,6,7,8-Tetrahydrofolate:NAD+ oxidoreductase (rxn32434_c), EC 1.5.1.3
   NADH + H+ + Dihydrofolate ⇌ NAD + Tetrahydrofolate  (cytosol)
   Genes: tpt:Tpet_1150 or lmn:LM5578_2075

14. Formate--Tetrahydrofolate Ligase (rxn31923_c), EC 6.3.4.3
   ATP + Formate + Tetrahydrofolate ⇌ ADP + Phosphate + 10-Formyltetrahydrofolate  (cytosol)
   Genes: lmn:LM5578_2078 or asac:ATHSA_0965

15. 10-Formyltetrahydrofolate:L-methionyl-tRNA N-formyltransferase (rxn30128_c), EC 2.1.2.9
   L-Methionyl-tRNA + 10-Formyltetrahydrofolate ⇌ N-Formylmethionyl-tRNA + H+ + Tetrahydrofolate  (cytosol)
   Genes: lmn:LM5578_2025 or eat:EAT1b_2867

Genes: rum:CK1_06990, lki:LKI_09915, lmo:lmo1336, tpt:Tpet_1150, lmn:LM5578_2075, lmo:lmo1360, pbk:Back11_04660, lmt:LMRG_00798, lmn:LM5578_2078, asac:ATHSA_0965, bbar:RHAL1_02630, lmn:LM5578_2025, eat:EAT1b_2867, lmo:lmo1766